4-oxopentanoate degradation in an organism or community that the file does not name
Subsystem of R_intestinalis_L182 (cumbof/muODE), a genome-scale metabolic model of an organism or community that the file does not name. It holds 21 reactions and 2 genes.

1. Succinyl-CoA:acetyl-CoA C-acyltransferase, EC 2.3.1.16, 2.3.1.9
   CoA + 3-Oxoadipyl-CoA -> Acetyl-CoA + Succinyl-CoA  (cytosol)
   Genes: LR027880_1_613
   KEGG R00829; MetaNetX MNXR94967

2. Acetyl-CoA:acetyl-CoA C-acetyltransferase, EC 2.3.1.16, 2.3.1.9
   2 Acetyl-CoA <-> CoA + Acetoacetyl-CoA  (cytosol)
   Genes: LR027880_1_613
   KEGG R00238; MetaNetX MNXR95194

3. (S)-3-Hydroxybutanoyl-CoA:NADP+ oxidoreductase, EC 1.1.1.157
   2 H+ + NADPH + Acetoacetyl-CoA -> NADP + 3-Hydroxybutanoyl-CoA  (cytosol)
   Genes: LR027880_1_614
   KEGG R05576; MetaNetX MNXR109694

4. acetyl-CoA:propanoyl-CoA 2-C-acetyltransferase, EC 2.3.1.16, 2.3.1.9
   Acetyl-CoA + Propionyl-CoA <-> CoA + 2-Methylacetoacetyl-CoA  (cytosol)
   Genes: LR027880_1_613
   KEGG R00927; MetaNetX MNXR95195

5. butanoyl-CoA:acetyl-CoA C-butanoyltransferase, EC 2.3.1.16, 2.3.1.9
   Acetyl-CoA + Butyryl-CoA <-> CoA + 3-Oxohexanoyl-CoA  (cytosol)
   Genes: LR027880_1_613
   KEGG R01177; MetaNetX MNXR95196

6. Octanoyl-CoA:acetyl-CoA C-acyltransferase, EC 2.3.1.16, 2.3.1.9
   Acetyl-CoA + Octanoyl-CoA <-> CoA + 3-Oxodecanoyl-CoA  (cytosol)
   Genes: LR027880_1_613
   KEGG R03778; MetaNetX MNXR95198

7. myristoyl-CoA:acetylCoA C-myristoyltransferase, EC 2.3.1.16, 2.3.1.9
   Acetyl-CoA + Myristoyl-CoA <-> CoA + 3-Oxopalmitoyl-CoA  (cytosol)
   Genes: LR027880_1_613
   KEGG R03991; MetaNetX MNXR95203

8. Decanoyl-CoA:acetyl-CoA C-acyltransferase, EC 2.3.1.16, 2.3.1.9
   Acetyl-CoA + Decanoyl-CoA <-> CoA + 3-Oxododecanoyl-CoA  (cytosol)
   Genes: LR027880_1_613
   KEGG R04742; MetaNetX MNXR95200

9. Hexanoyl-CoA:acetyl-CoA C-acyltransferase, EC 2.3.1.16, 2.3.1.9
   Acetyl-CoA + Hexanoyl-CoA <-> CoA + 3-Oxooctanoyl-CoA  (cytosol)
   Genes: LR027880_1_613
   KEGG R04747; MetaNetX MNXR109092

10. rxn03796, EC 2.3.1.16, 2.3.1.9
   CoA + Benzoyl acetyl-CoA <-> H+ + Acetyl-CoA + Benzoyl-CoA  (cytosol)
   Genes: LR027880_1_613
   KEGG R05506; MetaNetX MNXR109642

11. Acyl-CoA:acetyl-CoA C-acyltransferase, EC 2.3.1.16, 2.3.1.9
   Acetyl-CoA + Acyl-CoA <-> CoA + 3-Oxoacyl-CoA  (cytosol)
   Genes: LR027880_1_613
   KEGG R00391; MetaNetX MNXR100928

12. Lauroyl-CoA:acetyl-CoA C-acyltransferase, EC 2.3.1.16, 2.3.1.9
   Acetyl-CoA + Lauroyl-CoA <-> CoA + 3-Oxotetradecanoyl-CoA  (cytosol)
   Genes: LR027880_1_613
   KEGG R03858; MetaNetX MNXR95201

13. rxn07681, EC 2.3.1.16, 2.3.1.9
   Acetyl-CoA + OPC6-CoA <-> CoA + 3-Oxo-OPC8-CoA  (cytosol)
   Genes: LR027880_1_613
   KEGG R07891; MetaNetX MNXR111474

14. rxn07685, EC 2.3.1.16, 2.3.1.9
   Acetyl-CoA + OPC4-CoA <-> CoA + 3-Oxo-OPC6-CoA  (cytosol)
   Genes: LR027880_1_613
   KEGG R07895; MetaNetX MNXR111478

15. rxn07689, EC 2.3.1.16, 2.3.1.9
   Acetyl-CoA + (+)-7-Isojasmonic acid CoA <-> CoA + 3-Oxo-OPC4-CoA  (cytosol)
   Genes: LR027880_1_613
   KEGG R07899; MetaNetX MNXR111482

16. rxn07727, EC 2.3.1.16, 2.3.1.9
   Acetyl-CoA + (4Z,7Z,10Z,13Z,16Z,19Z)-Docosahexaenoyl-CoA <-> CoA + (6Z,9Z,12Z,15Z,18Z,21Z)-3-Oxotetracosahexa-6,9,12,15,18,21-enoyl-CoA  (cytosol)
   Genes: LR027880_1_613
   KEGG R07937; MetaNetX MNXR111520

17. rxn07743, EC 2.3.1.16, 2.3.1.9
   Acetyl-CoA + (4Z,7Z,10Z,13Z,16Z)-Docosapentaenoyl-CoA <-> CoA + (6Z,9Z,12Z,15Z,18Z)-3-Oxotetracosapenta-6,9,12,15,18-enoyl-CoA  (cytosol)
   Genes: LR027880_1_613
   KEGG R07953; MetaNetX MNXR111536

18. 7-methyl-3-oxo-6-octenoyl-CoA:acetyl-CoA C-acyltransferase, EC 2.3.1.16, 2.3.1.9
   CoA + 7-Methyl-3-oxo-6-octenoyl-CoA <-> Acetyl-CoA + 5-Methylhex-4-enoyl-CoA  (cytosol)
   Genes: LR027880_1_613
   KEGG R08091; MetaNetX MNXR111670

19. 3-methylcrotonyl-CoA:acetyl-CoA C-acyltransferase, EC 2.3.1.16, 2.3.1.9
   CoA + 5-Methyl-3-oxo-4-hexenoyl-CoA <-> H+ + Acetyl-CoA + Dimethylacryloyl-CoA  (cytosol)
   Genes: LR027880_1_613
   KEGG R08095; MetaNetX MNXR111674

20. acetyl-CoA C-acyltransferase, putative / 3-ketoacyl-CoA thiolase, putative, EC 2.3.1.16, 2.3.1.9
   CoA + 3alpha,7alpha-Dihydroxy-5beta-24-oxocholestanoyl-CoA -> Propionyl-CoA + Chenodeoxyglycocholoyl-CoA  (cytosol)
   Genes: LR027880_1_613

21. 3-ketoacyl-CoA thiolase, EC 2.3.1.16, 2.3.1.9
   CoA + 3-Oxostearoyl-CoA -> H+ + Acetyl-CoA + Palmitoyl-CoA  (cytosol)
   Genes: LR027880_1_613

Genes: LR027880_1_613, LR027880_1_614